One subsystem of iCN718 strain model 470.3353, a genome-scale metabolic model of Acinetobacter baumannii strain 470.3353: 7 reactions and 8 genes.

- H2O + Selenocystathionine -> H+ + Ammonium + Pyruvate + Selenohomocysteine in the cytosol. Selenocystathionine L-homocysteine-lyase (deaminating), cytosol (EC 4.4.1.8), encoded by ABAYE0405.
- H2O + Se-Adenosylselenohomocysteine <-> Adenosine + H+ + Selenohomocysteine in the cytosol. Se-Adenosylselenohomocysteine hydrolase (EC 3.3.1.1), encoded by ABAYE1142.
- H2O + Se-Adenosylselenohomocysteine -> Adenosine + Selenohomocysteine in the cytosol. Se-Adenosylselenohomocysteine hydrolase (EC 3.3.1.1), no gene assigned.
- ATP C10H12N5O13P3 + H2O + Selenomethionine -> Phosphate + Diphosphate + Se-Adenosylselenomethionine in the cytosol. Selenomethionine adenosyltransferase (EC 2.5.1.6), encoded by ABAYE2118.
- ATP C10H12N5O13P3 + H+ + Selenate <-> Adenylylselenate + Diphosphate in the cytosol. Selenate adenylyltransferase (EC 2.7.7.4), encoded by ABAYE2790 and ABAYE2791.
- O-Acetyl-L-serine + Selenide -> Acetate + 2 H+ + Selenocysteine in the cytosol. O3-Acetyl-L-serine acetate-lyase (adding hydrogen sulfide), cytosol (EC 2.5.1.47), encoded by ABAYE3184 or ABAYE3696.
- NADPH + Selenocysteine <-> L-Alanine + NADP+ + Selenide in the cytosol. Selenocysteine lyase (nadph), encoded by ABAYE2250.

Genes: ABAYE0405, ABAYE2118, ABAYE3184, ABAYE3696, ABAYE2790, ABAYE2791, ABAYE1142, ABAYE2250

Subsystem: Selenoamino acid metabolism